Lactobacillus oris PB013-T2-3 (Tjmoutinho/Lactobacillus): genome-scale metabolic model of Limosilactobacillus oris
File 908339.3.xml in the GitHub repository Tjmoutinho/Lactobacillus.

The model has 1029 reactions, 1123 metabolites and 488 genes. Metabolites by compartment: cytosol 1046, extracellular 77.
The model file names no subsystems; reactions are grouped by the subsystem or pathway that their identifiers have in BiGG, VMH, KEGG or MetaCyc, so a group may be only a fragment of its pathway.

Subsystems (reactions, genes):
- Reactions with no subsystem: 309, 203
- Transport: 85, 56
- Exchange and demand reactions: 78, 0
- Purine metabolism: 51, 41
- Pyrimidine metabolism: 41, 37
- Glycolysis / Gluconeogenesis: 19, 32
- Fatty acid biosynthesis: 18, 6
- Pentose phosphate pathway: 17, 24
- Amino sugar and nucleotide sugar metabolism: 16, 16
- Arginine and proline metabolism: 15, 18
- Porphyrin and chlorophyll metabolism: 15, 3
- Galactose metabolism: 14, 9
- Fatty acid elongation: 13, 2
- Alanine, aspartate and glutamate metabolism: 13, 14
- Glycine, serine and threonine metabolism: 12, 18
- Pantothenate and CoA biosynthesis: 11, 7
- One carbon pool by folate: 11, 8
- Nicotinate and nicotinamide metabolism: 11, 14
- Pentose and glucuronate interconversions: 10, 16
- Cysteine and methionine metabolism: 10, 13
- Glycerophospholipid metabolism: 9, 6
- Terpenoid backbone biosynthesis: 9, 8
- Ubiquinone and other terpenoid-quinone biosynthesis: 9, 3
- Propanoate metabolism: 8, 11
- Riboflavin metabolism: 8, 6
- Thiamine metabolism: 8, 9
- Pyruvate metabolism: 8, 15
- Peptidoglycan biosynthesis: 7, 4
- Starch and sucrose metabolism: 7, 6
- Streptomycin biosynthesis: 7, 8
- Lysine biosynthesis: 7, 4
- Glyoxylate and dicarboxylate metabolism: 7, 7
- Naphthalene degradation: 7, 8
- Fructose and mannose metabolism: 6, 7
- Anthocyanin biosynthesis: 6, 1
- Vitamin B6 metabolism: 5, 2
- Geraniol degradation: 5, 3
- Valine, leucine and isoleucine degradation: 5, 2
- beta-Alanine metabolism: 4, 4
- Atrazine degradation: 4, 3
- Retinol metabolism: 4, 8
- Primary bile acid biosynthesis: 4, 4
- Histidine metabolism: 4, 5
- Glycerolipid metabolism: 4, 10
- Glutathione metabolism: 3, 7
- Phenylalanine metabolism: 3, 3
- alpha-Linolenic acid metabolism: 3, 1
- Taurine and hypotaurine metabolism: 3, 3
- Fatty Acid Degradation: 3, 9
- Butanoate metabolism: 3, 2
- Drug metabolism - cytochrome P450: 3, 7
- Tryptophan metabolism: 3, 2
- D-Glutamine and D-glutamate metabolism: 3, 3
- Sphingolipid metabolism: 2, 1
- Benzoate degradation: 2, 2
- Limonene and pinene degradation: 2, 1
- Methane metabolism: 2, 3
- Ascorbate and aldarate metabolism: 2, 2
- Inositol phosphate metabolism: 2, 1
- Steroid biosynthesis: 2, 1
- Valine, leucine and isoleucine biosynthesis: 2, 1
- Ether lipid metabolism: 2, 1
- Polycyclic aromatic hydrocarbon degradation: 2, 1
- Lysine degradation: 2, 1
- Chloroalkane and chloroalkene degradation: 2, 7
- Carbon fixation in photosynthetic organisms: 2, 2
- D-Alanine metabolism: 2, 2
- Carotenoid biosynthesis: 2, 2
- Glycosphingolipid biosynthesis - ganglio series: 2, 2
- Drug metabolism - other enzymes: 2, 3
- Folate biosynthesis: 2, 1
- superpathway of chorismate metabolism: 2, 0
- Biosynthesis of siderophore group nonribosomal peptides: 1, 1
- (aminomethyl)phosphonate degradation: 1, 1
- Phosphonate and phosphinate metabolism: 1, 1
- pyruvate fermentation to opines: 1, 1
- L-proline biosynthesis II (from arginine): 1, 2
- fructan biosynthesis: 1, 2
- glycerol degradation I: 1, 1
- citrate lyase activation: 1, 1
- Clavulanic acid biosynthesis: 1, 2
- Aminobenzoate degradation: 1, 1
- acetyl-CoA fermentation to butanoate II: 1, 1
- Synthesis and degradation of ketone bodies: 1, 1
- 1,3-propanediol biosynthesis (engineered): 1, 1
- Lipoic acid metabolism: 1, 1
- succinoglycan biosynthesis: 1, 1
- Flavone and flavonol biosynthesis: 1, 1
- rubber biosynthesis: 1, 1
- Nitrogen metabolism: 1, 1
- sophoraflavanone G biosynthesis: 1, 1
- heterolactic fermentation: 1, 2
- ATP biosynthesis: 1, 5
- Citrate cycle (TCA cycle): 1, 1
- Lipopolysaccharide biosynthesis: 1, 1
- superpathway of methylglyoxal degradation: 1, 3
- aerobic respiration I (cytochrome c): 1, 1
- dibenzothiophene desulfurization: 1, 1
- lactose degradation II: 1, 1
- Toluene degradation: 1, 1
- Penicillin and cephalosporin biosynthesis: 1, 1
- Cyanoamino acid metabolism: 1, 1
- Selenocompound metabolism: 1, 1
- Metabolism of xenobiotics by cytochrome P450: 1, 7
- L-lysine biosynthesis V: 1, 1
- Styrene degradation: 1, 1
- C5-Branched dibasic acid metabolism: 1, 1
- Tyrosine metabolism: 1, 7
- sedoheptulose bisphosphate bypass: 1, 2
- pentose phosphate pathway (oxidative branch) I: 1, 1
- 2'-deoxymugineic acid phytosiderophore biosynthesis: 1, 1
- superpathway of pentose and pentitol degradation: 1, 1
- Sulfur metabolism: 1, 0
- enterobacterial common antigen biosynthesis: 1, 0
- poly(ribitol phosphate) wall teichoic acid biosynthesis I (B. subtilis): 1, 0

Biomass reaction GramPositiveBiomass auto biomass: 41.2914 ATP + 0.00793966 NAD + 0.00793966 NADP + 0.00793966 CoA + 0.00793966 FAD + 0.00793966 Pyridoxal phosphate + 0.00793966 S-Adenosyl-L-methionine + 0.261005 L-Glutamate + 0.00793966 Heme + 0.00793966 Mn2+ + 0.409331 Glycine + 0.00793966 Zn2+ + 0.267561 L-Alanine + 0.0424026 GTP + 0.323695 L-Lysine + 0.148326 L-Aspartate + 0.00793966 GSH + 0.00793966 Sulfate + 0.193398 L-Arginine + 0.0261242 CTP + 0.261005 L-Glutamine + 0.216753 L-Serine + 0.00793966 TPP + 0.00793966 Cu2+ + 0.113498 L-Methionine + 0.0282247 UTP + 0.00793966 Ca2+ + 0.0544956 L-Tryptophan + 0.176189 L-Phenylalanine + 41.257 H+ + 0.11104 L-Tyrosine + 0.056954 L-Cysteine + 0.00793966 Tetrahydrofolate + 0.00793966 Cl- + 0.34746 L-Leucine + 0.0134985 dATP + 0.00793966 Putrescine + 0.0819482 L-Histidine + 0.161028 L-Proline + 0.148326 L-Asparagine + 0.00793966 Co2+ + 0.307716 L-Valine + 0.186842 L-Threonine + 0.00793966 Calomide + 0.00793966 10-Formyltetrahydrofolate + 0.00793966 K+ + 0.00793966 Riboflavin + 0.0133749 dGTP + 0.00793966 Mg + 0.00793966 Spermidine + 0.270429 L-Isoleucine + 0.00793966 5-Methyltetrahydrofolate + 0.0133749 dCTP + 0.0134985 TTP + 0.00793966 Siroheme + 0.00180606 Bactoprenyl diphosphate + 0.00793966 Fe2+ + 0.00793966 fe3 + 0.00180606 tcam + 0.00793966 ACP + 0.00793966 2-Demethylmenaquinone 8 + 0.00793966 Menaquinone 8 + 0.00858713 phosphatidylethanolamine dioctadecanoyl + 0.00858713 Phosphatidylglycerol dioctadecanoyl + 0.00793966 Ubiquinone-8 + 0.00180606 Peptidoglycan polymer (n subunits) + 0.00180606 glycerol teichoic acid (n=45), linked, unsubstituted + 0.00180606 glycerol teichoic acid (n=45), linked, D-ala substituted + 0.00180606 glycerol teichoic acid (n=45), linked, glucose substituted + 0.00858713 Diisoheptadecanoylphosphatidylethanolamine + 0.00858713 Dianteisoheptadecanoylphosphatidylethanolamine + 0.00858713 Diisoheptadecanoylphosphatidylglycerol + 0.00858713 Dianteisoheptadecanoylphosphatidylglycerol + 0.00180606 Stearoyllipoteichoic acid (n=24), linked, unsubstituted + 0.00180606 Isoheptadecanoyllipoteichoic acid (n=24), linked, unsubstituted + 0.00180606 Anteisoheptadecanoyllipoteichoic acid (n=24), linked, unsubstituted + 0.00180606 Stearoyllipoteichoic acid (n=24), linked, glucose substituted + 0.00180606 Isoheptadecanoyllipoteichoic acid (n=24), linked, glucose substituted + 0.00180606 Anteisoheptadecanoyllipoteichoic acid (n=24), linked, glucose substituted + 0.00180606 Stearoyllipoteichoic acid (n=24), linked, N-acetyl-D-glucosamine + 0.00180606 Isoheptadecanoyllipoteichoic acid (n=24), linked, N-acetyl-D-glucosamine + 0.00180606 Anteisoheptadecanoyllipoteichoic acid (n=24), linked, N-acetyl-D-glucosamine + 0.00180606 Stearoyllipoteichoic acid (n=24), linked, D-alanine substituted + 0.00180606 Isoheptadecanoyllipoteichoic acid (n=24), linked, D-alanine substituted + 0.00180606 Anteisoheptadecanoyllipoteichoic acid (n=24), linked, D-alanine substituted + 0.00858713 Stearoylcardiolipin (B. subtilis) + 0.00858713 Isoheptadecanoylcardiolipin (B. subtilis) + 0.00858713 Anteisoheptadecanoylcardiolipin (B. subtilis) + Protein biosynthesis + DNA replication + RNA transcription => 45.354 H2O + 41.257 ADP + 41.2491 Phosphate + 0.184893 PPi + 0.00793966 Dimethylbenzimidazole + 0.00793966 Cobinamide + Biomass + 0.00793966 apo-ACP + 0.00722423 Peptidoglycan polymer (n-1 subunits)